SRR9205655.asm1 (Gibbons-Lab/2021_microbiome_course_data): ATP-driven transport
Organism: an organism or community that the file does not name
10 reactions and 6 genes.
The model file names no subsystems; reactions are grouped by the subsystem or pathway that their identifiers have in BiGG, VMH, KEGG or MetaCyc, so a group may be only a fragment of its pathway.

reaction | equation | compartment | EC | gene rule | PMID
ARGabc: L-arginine transport via ABC system | L-Arginine [extracellular space] + ATP [cytosol] + H2O [cytosol] => ADP [cytosol] + L-Arginine [cytosol] + H+ [cytosol] + Phosphate [cytosol] | several | 3.6.3.21 | k141_17_14 or k141_42_139 or k141_62_137 | -
ASNabc: L-asparagine transport via ABC system | L-Asparagine [extracellular space] + ATP [cytosol] + H2O [cytosol] => ADP [cytosol] + L-Asparagine [cytosol] + H+ [cytosol] + Phosphate [cytosol] | several | - | k141_17_14 or k141_42_139 or k141_62_137 | -
GLYabc: Glycine transport via ABC system | ATP [cytosol] + Glycine [extracellular space] + H2O [cytosol] => ADP [cytosol] + Glycine [cytosol] + H+ [cytosol] + Phosphate [cytosol] | several | - | k141_17_14 or k141_42_139 or k141_62_137 | -
LYSabc: L-lysine transport via ABC system | ATP [cytosol] + H2O [cytosol] + L-Lysine [extracellular space] => ADP [cytosol] + H+ [cytosol] + L-Lysine [cytosol] + Phosphate [cytosol] | several | 3.6.3.21 | k141_17_14 or k141_42_139 or k141_62_137 | -
NAabc | ATP [cytosol] + H2O [cytosol] + Sodium [extracellular space] => ADP [cytosol] + H+ [cytosol] + Sodium [cytosol] + Phosphate [cytosol] | several | - | k141_16_31 or k141_42_90 | -
PHEabc | ATP [cytosol] + H2O [cytosol] + L-Phenylalanine [extracellular space] => ADP [cytosol] + H+ [cytosol] + L-Phenylalanine [cytosol] + Phosphate [cytosol] | several | - | k141_17_14 or k141_42_139 or k141_62_137 | -
SERabc: L-serine transport via ABC system | ATP [cytosol] + H2O [cytosol] + L-Serine [extracellular space] => ADP [cytosol] + H+ [cytosol] + Phosphate [cytosol] + L-Serine [cytosol] | several | - | k141_17_14 or k141_42_139 or k141_62_137 | -
THRabc: L-threonine transport via ABC system | ATP [cytosol] + H2O [cytosol] + L-Threonine [extracellular space] => ADP [cytosol] + H+ [cytosol] + Phosphate [cytosol] + L-Threonine [cytosol] | several | - | k141_17_14 or k141_38_115 or k141_42_139 or k141_62_137 | -
TRPabc | ATP [cytosol] + H2O [cytosol] + L-Tryptophan [extracellular space] => ADP [cytosol] + H+ [cytosol] + Phosphate [cytosol] + L-Tryptophan [cytosol] | several | - | k141_17_14 or k141_42_139 or k141_62_137 | -
TYRabc | ATP [cytosol] + H2O [cytosol] + L-Tyrosine [extracellular space] => ADP [cytosol] + H+ [cytosol] + Phosphate [cytosol] + L-Tyrosine [cytosol] | several | - | k141_17_14 or k141_42_139 or k141_62_137 | -